Pathway: Lipoic acid metabolism - Bifidobacterium breve JCM 7019
KEGG pathway bbrc00785
Organism: Bifidobacterium breve JCM 7019 (Prokaryotes > Bacteria > Actinomycetota > Bifidobacterium)
Derived from the reference map by orthology, which does not show that the pathway is active here.
Class: Metabolism > Metabolism of cofactors and vitamins

Reactions
- Enzyme N6-(dihydrolipoyl)lysine <=> Enzyme N6-(lipoyl)lysine. Enzyme N6-(dihydrolipoyl)lysine + NAD+ <=> Enzyme N6-(lipoyl)lysine + NADH + H+ (R07618, EC 1.8.1.4). Catalysed by dihydrolipoyl dehydrogenase: B7019_0645.
- Dihydrolipoylprotein <=> Lipoylprotein. Dihydrolipoylprotein + NAD+ <=> Lipoylprotein + NADH + H+ (R03815, EC 1.8.1.4). Catalysed by dihydrolipoyl dehydrogenase: B7019_0645.
- (R)-Lipoate => Lipoyl-AMP. ATP + (R)-Lipoate <=> Diphosphate + Lipoyl-AMP (R07770, EC 6.3.1.20). Catalysed by lipoate---protein ligase: B7019_0438.
- Octanoic acid => [Lipoyl-carrier protein E2]-N6-octanoyl-L-lysine. ATP + Octanoic acid + Lipoyl-carrier protein E2 <=> [Lipoyl-carrier protein E2]-N6-octanoyl-L-lysine + AMP + Diphosphate (R12429, EC 6.3.1.20). Catalysed by lipoate---protein ligase: B7019_0438.
- (R)-Lipoate => Lipoylprotein. ATP + (R)-Lipoate + Glycine cleavage system H <=> Lipoylprotein + AMP + Diphosphate (R12433, EC 6.3.1.20). Catalysed by lipoate---protein ligase: B7019_0438.
- Dihydrolipoate => Dihydrolipoyl-AMP. ATP + Dihydrolipoate <=> Dihydrolipoyl-AMP + Diphosphate (R12434). Catalysed by lipoate---protein ligase: B7019_0438.
- (R)-Lipoate => Enzyme N6-(lipoyl)lysine. ATP + (R)-Lipoate + Lipoyl-carrier protein E2 <=> Enzyme N6-(lipoyl)lysine + AMP + Diphosphate (R12449, EC 6.3.1.20). Catalysed by lipoate---protein ligase: B7019_0438.

Other genes on the map
- B7019_0434: Glycine cleavage system H protein [K02437]
